One subsystem of v4.1.2 (Halion1/dFBA-Y.lipo), a genome-scale metabolic model of Yarrowia lipolytica: 35 reactions and 41 genes.

reaction | equation | compartment | EC | gene rule | PMID
acetyl-CoA C-acetyltransferase | 2 acetyl-CoA → acetoacetyl-CoA + CoA | cytoplasm | 2.3.1.9 | YALI0B08536g or YALI0E11099g | -
catalase | 2 hydrogen peroxide → 2 H2O + oxygen | cytoplasm | 1.11.1.6 | YALI0E34265g or YALI0E34749g or YALI0F30987g | 3536508
catalase | 2 hydrogen peroxide → 2 H2O + oxygen | peroxisome | 1.11.1.6 | YALI0E34265g or YALI0E34749g or YALI0F30987g | 9931255
citrate to cis-aconitate(3-), cytoplasmic | citrate ⇌ cis-aconitate + H2O | cytoplasm | 4.2.1.3 | YALI0D09361g or YALI0E14949g | 15975908
cis-aconitate(3-) to isocitrate | cis-aconitate + H2O ⇌ isocitrate | cytoplasm | 4.2.1.3 | YALI0D09361g or YALI0E14949g | 15975908
isocitrate lyase | isocitrate → glyoxylate + succinate | cytoplasm | 4.1.3.1, 4.1.3.30 | YALI0C16885g or YALI0F31999g | -
alanine glyoxylate aminotransferase | glyoxylate + L-alanine → L-glycine + pyruvate | cytoplasm | 2.6.1.44 | YALI0E16643g | -
glycine hydroxymethyltransferase | L-serine + THF ⇌ 5,10-methylenetetrahydrofolate + H2O + L-glycine | cytoplasm | 2.1.2.1 | YALI0D22484g or YALI0E16346g | 8852837
malate synthase | acetyl-CoA + glyoxylate + H2O → (S)-malate + CoA + H+ | cytoplasm | 2.3.3.9 | YALI0D19140g or YALI0E15708g | -
malate dehydrogenase, cytoplasmic | (S)-malate + NAD ⇌ H+ + NADH + oxaloacetate | cytoplasm | 1.1.1.37 | YALI0E14190g | 11914276
glutamine synthetase | ammonium + ATP + L-glutamate → ADP + H+ + L-glutamine + phosphate | cytoplasm | 6.3.1.2 | YALI0F00506g | 9611819
glycine hydroxymethyltransferase | L-serine + THF ⇌ 5,10-methylenetetrahydrofolate + H2O + L-glycine | mitochondrion | 2.1.2.1 | YALI0D22484g or YALI0E16346g | 22672422, 8852837
glycine cleavage system | L-glycine + NAD + THF → 5,10-methylenetetrahydrofolate + ammonium + CO2 + NADH | mitochondrion | 1.4.4.2, 1.8.1.4, 2.1.2.10 | YALI0E00242g and YALI0F02849g and YALI0D20768g and YALI0A09856g | -
glycine-cleavage complex (lipoamide) | H+ + L-glycine + lipoamide → CO2 + S(8)-aminomethyldihydrolipoamide | mitochondrion | 1.4.4.2, 1.8.1.4, 2.1.2.10 | YALI0E00242g and YALI0F02849g and YALI0D20768g and YALI0A09856g | -
glycine-cleavage system (lipoamide) | S(8)-aminomethyldihydrolipoamide + THF → 5,10-methylenetetrahydrofolate + ammonium + dihydrolipoamide | mitochondrion | 1.4.4.2, 1.8.1.4, 2.1.2.10 | YALI0E00242g and YALI0F02849g and YALI0D20768g and YALI0A09856g | -
glycine-cleavage complex (lipoamide) | dihydrolipoamide + NAD → H+ + lipoamide + NADH | mitochondrion | 1.2.4.2, 1.4.4.2, 1.8.1.4, 2.1.2.10, 2.3.1.61 | YALI0E00242g and YALI0F02849g and YALI0D20768g and YALI0A09856g | -
oxoglutarate dehydrogenase (lipoamide) | 2-oxoglutarate + H+ + lipoamide → CO2 + S(8)-succinyldihydrolipoamide | mitochondrion | 1.2.4.2, 1.8.1.4, 2.3.1.61 | YALI0E16929g and YALI0D20768g and YALI0E33517g | 10224250
oxoglutarate dehydrogenase (dihydrolipoamide S-succinyltransferase) | CoA + S(8)-succinyldihydrolipoamide → dihydrolipoamide + succinyl-CoA | mitochondrion | 1.2.4.2, 1.8.1.4, 2.3.1.61 | YALI0E16929g and YALI0D20768g and YALI0E33517g | 2178788
glycine-cleavage complex (lipoylprotein) | H+ + L-glycine + lipoylprotein → CO2 + S(8)-aminomethyldihydrolipoylprotein | mitochondrion | 1.4.4.2, 1.8.1.4, 2.1.2.10 | YALI0E00242g and YALI0F02849g and YALI0D20768g and YALI0A09856g | -
glycine-cleavage complex (lipoylprotein) | S(8)-aminomethyldihydrolipoylprotein + THF → 5,10-methylenetetrahydrofolate + ammonium + dihydrolipoylprotein | mitochondrion | 1.4.4.2, 1.8.1.4, 2.1.2.10 | YALI0E00242g and YALI0F02849g and YALI0D20768g and YALI0A09856g | -
glycine-cleavage complex (lipoylprotein) | dihydrolipoylprotein + NAD → H+ + lipoylprotein + NADH | mitochondrion | 1.4.4.2, 1.8.1.4, 2.1.2.10 | YALI0E00242g and YALI0F02849g and YALI0D20768g and YALI0A09856g | -
malate dehydrogenase | (S)-malate + NAD ⇌ H+ + NADH + oxaloacetate | mitochondrion | 1.1.1.37 | YALI0D16753g or YALI0E14190g | 9175438
2-methylcitrate synthase | H2O + oxaloacetate + propionyl-CoA → 2-methylcitrate + CoA + H+ | mitochondrion | 2.3.3.1 | YALI0E00638g or YALI0E02684g | 16332871
citrate synthase | acetyl-CoA + H2O + oxaloacetate → citrate + CoA + H+ | mitochondrion | 2.3.3.1 | YALI0E00638g or YALI0E02684g | 9140965
citrate to cis-aconitate(3-) | citrate ⇌ cis-aconitate + H2O | mitochondrion | 4.2.1.3 | YALI0D09361g or YALI0E14949g | 21623372
cis-aconitate(3-) to isocitrate | cis-aconitate + H2O ⇌ isocitrate | mitochondrion | 4.2.1.3 | YALI0D09361g or YALI0E14949g | 21623372
malate synthase | acetyl-CoA + glyoxylate + H2O → (S)-malate + CoA + H+ | peroxisome | 2.3.3.9 | YALI0D19140g or YALI0E15708g | 11846793
malate dehydrogenase, peroxisomal | (S)-malate + NAD ⇌ H+ + NADH + oxaloacetate | peroxisome | 1.1.1.37 | YALI0D16753g or YALI0E14190g | 9175438
citrate synthase, peroxisomal | acetyl-CoA + H2O + oxaloacetate → CoA + H+ + citrate | peroxisome | 2.3.3.16 | YALI0E00638g or YALI0E02684g | 10587442
methylisocitrate lyase | (2S,3R)-3-hydroxybutane-1,2,3-tricarboxylic acid → pyruvate + succinate | mitochondrion | 4.1.3.30 | YALI0C16885g or YALI0F31999g | 16332871
pyruvate dehydrogenase | CoA + NAD + pyruvate → acetyl-CoA + CO2 + NADH | mitochondrion | 1.2.4.1, 1.8.1.4, 2.3.1.12 | YALI0E27005g and YALI0F20702g and YALI0D20768g and YALI0B09845g and YALI0D23683g | 8433986
acetyl-CoA C-acetyltransferase | 2 acetyl-CoA → acetoacetyl-CoA + CoA | mitochondrion | 2.3.1.9 | YALI0B08536g or YALI0E11099g | -
N-formyl-L-kynurenine amidohydrolase | H2O + N-formyl-L-kynurenine → formate + H+ + L-kynurenine | cytoplasm | 3.5.1.9 | YALI0C06732g or YALI0E03806g | 18205391
formate dehydrogenase | formate + NAD → CO2 + NADH | cytoplasm | 1.2.1.2 | YALI0A12353g or YALI0B19976g or YALI0B22506g or YALI0C08074g or YALI0C14344g or YALI0E14256g or YALI0E15840g or YALI0F13937g or YALI0F15983g or YALI0F28765g | -
tetrahydrofolate aminomethyltransferase | 5,10-methenyl-THF + H2O → 5-formyltetrahydrofolic acid + H+ | mitochondrion | 1.4.4.2, 1.8.1.4, 2.1.2.10 | YALI0E00242g and YALI0F02849g and YALI0D20768g and YALI0A09856g | -

Genes: YALI0E00638g, YALI0E02684g, YALI0B08536g, YALI0E11099g, YALI0E16643g, YALI0E34265g, YALI0E34749g, YALI0F30987g, YALI0D09361g, YALI0E14949g, YALI0A12353g, YALI0B19976g, YALI0B22506g, YALI0C08074g, YALI0C14344g, YALI0E14256g, YALI0E15840g, YALI0F13937g, YALI0F15983g, YALI0F28765g, YALI0F00506g, YALI0E00242g, YALI0F02849g, YALI0D20768g, YALI0A09856g, YALI0D22484g, YALI0E16346g, YALI0C16885g, YALI0F31999g, YALI0D16753g, YALI0E14190g, YALI0D19140g, YALI0E15708g, YALI0C06732g, YALI0E03806g, YALI0E16929g, YALI0E33517g, YALI0E27005g, YALI0F20702g, YALI0B09845g, YALI0D23683g

Subsystem: Glyoxylate and dicarboxylate metabolism